gmx (ericamanga/SoybeanSeedModel): genome-scale metabolic model of an organism or community that the file does not name
File wr2_c1-c2.mat in the GitHub repository ericamanga/SoybeanSeedModel.

The model has 2984 reactions, 2817 metabolites and 6118 genes. Metabolites by compartment: cytosol 2293, plastid 292, mitochondrion 138, peroxisome 74, vacuole 20.
The model file names no subsystems; reactions are grouped by the subsystem or pathway that their identifiers have in BiGG, VMH, KEGG or MetaCyc, so a group may be only a fragment of its pathway.

Subsystems (reactions, genes):
- Reactions with no subsystem: 2619, 6079
- Transport: 274, 193
- Exchange and demand reactions: 90, 0
- Biomass Equation: 1, 0